pyruvate fermentation to ethanol I in an organism or community that the file does not name
Subsystem of akk_GCF_023516715.1 (Zhangjyfree/fast-mic-manuscript), a genome-scale metabolic model of an organism or community that the file does not name. It holds 5 reactions and 5 genes.

1. Acetyl-CoA:formate C-acetyltransferase (rxn00157_c0), EC 2.3.1.54
   Pyruvate + CoA → Acetyl-CoA + Formate  (cytosol)
   Genes: NZ_JAMGSI010000001_1_340

2. acetaldehyde:NAD+ oxidoreductase (CoA-acetylating) (rxn00171_c0), EC 1.2.1.10
   NAD + CoA + Acetaldehyde ⇌ H+ + NADH + Acetyl-CoA  (cytosol)

3. Glycerol:NAD+ oxidoreductase (rxn00763_c0), EC 1.1.1.21
   NAD + Glycerol ⇌ H+ + NADH + D-Glyceraldehyde  (cytosol)
   Genes: NZ_JAMGSI010000001_1_1048 or NZ_JAMGSI010000001_1_1079 or NZ_JAMGSI010000001_1_321 or NZ_JAMGSI010000002_1_384

4. butanal:NAD+ oxidoreductase (CoA-acylating) (rxn00869_c0), EC 1.2.1.10
   NAD + CoA + Butanal ⇌ H+ + NADH + Butyryl-CoA  (cytosol)

5. propanoyl-CoA:formate C-propanoyltransferase (rxn04794_c0), EC 2.3.1.-, 2.3.1.54
   CoA + 2-Oxobutyrate → Formate + Propionyl-CoA  (cytosol)
   Genes: NZ_JAMGSI010000001_1_340